A KEGG organism pathway
Organism: Marinobacter sp. CA1 (Prokaryotes > Bacteria > other Gammaproteobacteria > Marinobacter)
Genes are placed on KEGG's reference pathway by orthology. The organism may not use every step.
Only part of this genome's gene assignments is listed here.

Reaction sequence 1 (genes listed for only part of it)
(1) Nitrate <=> Nitrite. Nitrite + Acceptor + H2O <=> Nitrate + Reduced acceptor (R00798, EC 1.7.99.-). Catalysed by nitrate reductase / nitrite oxidoreductase, beta subunit: narH (J2887_04215); assimilatory nitrate reductase catalytic subunit: J2887_19650; nitrate reductase gamma subunit: narI (J2887_04225).
(2) Nitrite => Nitric oxide. Nitric oxide + H2O + Ferricytochrome c <=> Nitrite + Ferrocytochrome c + H+ (R00783, EC 1.7.2.1). Catalysed by nitrite reductase (NO-forming) / hydroxylamine reductase: J2887_04430. Alternatively: Nitric oxide + H2O + Oxidized azurin <=> Nitrite + Reduced azurin + H+ (R00785, EC 1.7.2.1). Catalysed by nitrite reductase (NO-forming) / hydroxylamine reductase: J2887_04430.
(3) Nitric oxide => Nitrous oxide. Reaction R00294.
(4) Nitrous oxide => Nitrogen. Reaction R02804.

Reaction sequence 2
(1) Nitrate => Nitrite. Reaction R00798 (narH, J2887_19650, narI), as in step 1 of reaction sequence 1. Alternatively: Nitrate + Hydroquinone <=> Nitrite + Quinone + H2O (R09497, EC 1.7.5.1). Catalysed by nitrate reductase / nitrite oxidoreductase, beta subunit: narH; nitrate reductase gamma subunit: narI.
(2) Nitrite => Ammonia. Ammonia + 3 NAD+ + 2 H2O <=> Nitrite + 3 NADH + 3 H+ (R00787, EC 1.7.1.15). Catalysed by nitrite reductase (NADH) small subunit: nirD (J2887_19690).

Further reactions
  Ammonia => L-Glutamine. ATP + L-Glutamate + Ammonia <=> ADP + Orthophosphate + L-Glutamine (R00253, EC 6.3.1.2). Catalysed by glutamine synthetase: glnA (J2887_17495).
  L-Glutamate <=> Ammonia. L-Glutamate + NADP+ + H2O <=> 2-Oxoglutarate + Ammonia + NADPH + H+ (R00248, EC 1.4.1.13, 1.4.1.4). Catalysed by glutamate dehydrogenase (NADP+): gdhA (J2887_05990); glutamate synthase (NADPH) large chain: gltB (J2887_17200).
  L-Glutamine => L-Glutamate. 2 L-Glutamate + NADP+ <=> L-Glutamine + 2-Oxoglutarate + NADPH + H+ (R00114, EC 1.4.1.13). Catalysed by glutamate synthase (NADPH) large chain: gltB.
  HCO3- + Cyanate => Carbamate. Cyanate + H+ + HCO3- <=> CO2 + Carbamate (R03546, EC 4.2.1.104). Catalysed by cyanate lyase: cynS (J2887_05285).
  Hydroxylamine => Ammonia. Ammonia + NAD+ + H2O <=> Hydroxylamine + NADH + H+ (R00143, EC 1.7.99.1). Catalysed by nitrite reductase (NO-forming) / hydroxylamine reductase: J2887_04430.

Other genes on the map
  J2887_04385: NarK/NasA family nitrate transporter [K02575]
  J2887_19665: nitrate/nitrite transport system substrate-binding protein [K15576]
  J2887_19670: nitrate/nitrite transport system permease protein [K15577]
  J2887_19675: nitrate/nitrite transport system ATP-binding protein [K15578; EC 7.3.2.4]

The pathway described above: Nitrogen metabolism - Marinobacter sp. CA1
KEGG pathway maca00910
Class: Metabolism > Energy metabolism

The biological process of the nitrogen cycle is a complex interplay among different microorganisms catalyzing different reactions, where nitrogen is found in various oxidation states ranging from +5 in nitrate to -3 in ammonia. The core nitrogen cycle involves four reduction pathways and two oxidation pathways. Nitrogen fixation is the process of reducing atmospheric molecular nitrogen to ammonia, a biologically useful reduced form incorporated into amino acids and other vital compounds. The ability of fixing atmospheric nitrogen by the nitrogenase enzyme complex is present in restricted prokaryotes (diazotrophs). The other reduction pathways are assimilatory nitrate reduction and dissimilatory nitrate reduction both for conversion to ammonia, and denitrification. Denitrification is a respiration in which nitrate or nitrite is reduced as a terminal electron acceptor under low oxygen or anoxic conditions, producing gaseous nitrogen compounds (N2, NO and N2O) to the atmosphere. The two oxidation pathways are nitrification and anaerobic ammonium oxidation (anammox). Nitrification is the oxidation of ammonia (NH3) with oxygen into nitrite followed by the oxidation of nitrite into nitrate. The first step is performed by ammonia-oxidizing microorganisms (e.g., Nitrosomonas and Nitrosococcus) and the second step by nitrite-oxidizing microorganisms (e.g., Nitrobacter). Anammox is a biochemical process of oxidizing ammonium (NH4+) into dinitrogen gas (N2) using nitrite as an electron acceptor. It occurs in the anammoxosome, a membrane bound compartment inside the cytoplasm, of anammox bacteria (e.g., Planctomycetes).

Modules complete in this genome
  Denitrification, nitrate => nitrogen (M00529)
  Dissimilatory nitrate reduction, nitrate => ammonia (M00530)
